KBase model GCF_000009125.1: genome-scale metabolic model of Ralstonia pseudosolanacearum GMI1000

The model has 1321 reactions, 1182 metabolites and 920 genes. Metabolites by compartment: cytosol 1077, extracellular space 105.
The model file names no subsystems; reactions are grouped by the subsystem or pathway that their identifiers have in BiGG, VMH, KEGG or MetaCyc, so a group may be only a fragment of its pathway.

Subsystems (reactions, genes):
- Reactions with no subsystem: 238, 197
- Exchange and demand reactions: 108, 0
- Glycerophospholipid metabolism: 105, 17
- Purine metabolism: 62, 52
- Transport: 57, 51
- Transport, Inner Membrane: 45, 67
- Porphyrin and chlorophyll metabolism: 37, 27
- Pyrimidine metabolism: 36, 34
- Fatty acid biosynthesis: 36, 19
- Arginine and proline metabolism: 25, 25
- Glycine, serine and threonine metabolism: 24, 35
- Valine, leucine and isoleucine degradation: 22, 29
- Glycolysis / Gluconeogenesis: 19, 32
- Phenylalanine, tyrosine and tryptophan biosynthesis: 19, 25
- Glyoxylate and dicarboxylate metabolism: 19, 29
- Lipopolysaccharide biosynthesis: 18, 12
- Cysteine and methionine metabolism: 17, 19
- Fatty acid elongation: 17, 15
- Histidine metabolism: 15, 19
- Ubiquinone and other terpenoid-quinone biosynthesis: 15, 19
- Alanine, aspartate and glutamate metabolism: 14, 20
- Nicotinate and nicotinamide metabolism: 14, 17
- Pentose phosphate pathway: 14, 16
- Folate biosynthesis: 13, 10
- Inorganic Ion Transport and Metabolism: 13, 17
- Terpenoid backbone biosynthesis: 12, 8
- Pyruvate metabolism: 11, 12
- Citrate cycle (TCA cycle): 11, 14
- Pantothenate and CoA biosynthesis: 11, 11
- Oxidative Phosphorylation: 10, 33
- Lysine biosynthesis: 10, 8
- Lipopolysaccharide Biosynthesis / Recycling: 10, 0
- Riboflavin metabolism: 9, 6
- Propanoate metabolism: 9, 15
- Valine, leucine and isoleucine biosynthesis: 9, 9
- Amino sugar and nucleotide sugar metabolism: 9, 8
- Vitamin B6 metabolism: 8, 7
- Peptidoglycan biosynthesis: 7, 5
- Starch and sucrose metabolism: 7, 5
- Streptomycin biosynthesis: 7, 7
- One carbon pool by folate: 7, 5
- Phenylalanine metabolism: 7, 17
- Benzoate degradation: 6, 10
- Pentose and glucuronate interconversions: 6, 6
- beta-Alanine metabolism: 6, 17
- Thiamine metabolism: 6, 5
- Nitrogen metabolism: 6, 9
- Glutathione metabolism: 5, 11
- Cofactor and Prosthetic Group Biosynthesis: 5, 7
- Ascorbate and aldarate metabolism: 5, 5
- Inositol phosphate metabolism: 5, 5
- Fatty Acid Degradation: 5, 17
- Galactose metabolism: 5, 5
- Sulfur metabolism: 4, 4
- Alternate Carbon Metabolism: 4, 4
- Lysine degradation: 3, 6
- Carotenoid biosynthesis: 3, 1
- Tryptophan metabolism: 3, 3
- Fructose and mannose metabolism: 3, 3
- Butanoate metabolism: 3, 7
- D-Alanine metabolism: 3, 2
- L-idonate degradation: 3, 2
- Citric Acid Cycle: 3, 5
- D-Glutamine and D-glutamate metabolism: 3, 3
- Biotin metabolism: 3, 3
- Transport, extracellular: 3, 3
- Synthesis and degradation of ketone bodies: 3, 4
- Glycerolipid metabolism: 3, 11
- Cysteine Metabolism: 2, 3
- glycerol-3-phosphate to cytochrome bo oxidase electron transfer: 2, 1
- Tyrosine metabolism: 2, 3
- Lipid A-core biosynthesis (E. coli K-12): 2, 3
- Transport, Vacuolar: 2, 3
- Methane metabolism: 2, 2
- Carbon fixation in photosynthetic organisms: 2, 2
- superpathway of chorismate metabolism: 2, 2
- adenosylcobalamin biosynthesis II (aerobic): 2, 1
- aerobic respiration I (cytochrome c): 2, 5
- long-chain fatty acid activation: 2, 4
- Biosynthesis of siderophore group nonribosomal peptides: 1, 2
- superpathway of (Kdo)2-lipid A biosynthesis: 1, 1
- (aminomethyl)phosphonate degradation: 1, 1
- Purine and Pyrimidine Biosynthesis: 1, 1
- Cyanoamino acid metabolism: 1, 3
- Butirosin and neomycin biosynthesis: 1, 1
- Teichoic acid biosynthesis: 1, 1
- superpathway of phospholipid biosynthesis I (bacteria): 1, 2
- Peptidoglycan Metabolism: 1, 2
- superoxide radicals degradation: 1, 2
- TCA cycle VII (acetate-producers): 1, 1
- Oxidoreduction of electron transfer metabolites: 1, 14
- rubber biosynthesis: 1, 1
- Alanine and Aspartate Metabolism: 1, 2
- ATP biosynthesis: 1, 7
- superpathway of methylglyoxal degradation: 1, 1
- ophiobolin F biosynthesis: 1, 1
- enterobacterial common antigen biosynthesis: 1, 1
- Quinone Biosynthesis: 1, 1
- Valine, leucine, and isoleucine metabolism: 1, 5
- Carbon fixation pathways in prokaryotes: 1, 4
- superpathway of cytosolic glycolysis (plants), pyruvate dehydrogenase and TCA cycle: 1, 4
- Carbohydrates and related molecules: 1, 2
- trehalose biosynthesis I: 1, 2
- Inositol Metabolism: 1, 1
- Nucleotide Metabolism: 1, 1
- Aminobenzoate degradation: 1, 2
- superpathway of histidine, purine, and pyrimidine biosynthesis: 1, 1
- Transport, Outer Membrane Porin: 1, 2
- Respiration: 1, 1
- pentose phosphate pathway (oxidative branch) I: 1, 1
- beta-alanine biosynthesis II: 1, 1
- Fatty acid activation: 1, 4
- L-lysine biosynthesis I: 1, 0
- Fatty acid synthesis: 1, 0
- Lipids: 1, 0

Biomass reaction GramNegativeBiomass auto biomass: 35.5403 H2O + 40.1102 ATP + 0.00309647 NAD + 0.00309647 NADP + 0.00309647 CoA + 0.00309647 FAD + 0.00309647 Pyridoxal phosphate + 0.00309647 S-Adenosyl-L-methionine + 0.219088 L-Glutamate + 0.00309647 Heme + 0.00309647 Mn2+ + 0.50987 Glycine + 0.00309647 Zn2+ + 0.427934 L-Alanine + 0.135407 GTP + 0.285438 L-Lysine + 0.200831 L-Aspartate + 0.00309647 GSH + 0.00309647 Sulfate + 0.246697 L-Arginine + 0.0841036 CTP + 0.219088 L-Glutamine + 0.179456 L-Serine + 0.00309647 TPP + 0.00309647 Cu2+ + 0.127801 L-Methionine + 0.0908319 UTP + 0.00309647 Ca2+ + 0.0472019 L-Tryptophan + 0.154519 L-Phenylalanine + 0.120677 L-Tyrosine + 0.0761465 L-Cysteine + 0.00309647 Tetrahydrofolate + 0.00309647 Cl- + 0.375389 L-Leucine + 0.0105718 dATP + 0.00309647 Putrescine + 0.0792636 L-Histidine + 0.184355 L-Proline + 0.200831 L-Asparagine + 0.00309647 Co2+ + 0.352233 L-Valine + 0.211073 L-Threonine + 0.00309647 Calomide + 0.00309647 10-Formyltetrahydrofolate + 0.00309647 K+ + 0.00309647 Riboflavin + 0.0214639 dGTP + 0.00309647 Mg + 0.00309647 Spermidine + 0.241799 L-Isoleucine + 0.00309647 5-Methyltetrahydrofolate + 0.0214639 dCTP + 0.0105718 TTP + 0.00309647 Siroheme + 0.0250106 Bactoprenyl diphosphate + 0.00309647 Fe2+ + 0.00309647 fe3 + 0.00309647 ACP + 0.00309647 2-Demethylmenaquinone 8 + 0.0250106 core oligosaccharide lipid A + 0.00309647 Menaquinone 8 + 0.010648 phosphatidylethanolamine dioctadecanoyl + 0.010648 Phosphatidylglycerol dioctadecanoyl + 0.00309647 Ubiquinone-8 + 0.0250106 Peptidoglycan polymer (n subunits) + 0.010648 Diisoheptadecanoylphosphatidylethanolamine + 0.010648 Dianteisoheptadecanoylphosphatidylethanolamine + 0.010648 Diisoheptadecanoylphosphatidylglycerol + 0.010648 Dianteisoheptadecanoylphosphatidylglycerol + 0.010648 Stearoylcardiolipin (B. subtilis) + 0.010648 Isoheptadecanoylcardiolipin (B. subtilis) + 0.010648 Anteisoheptadecanoylcardiolipin (B. subtilis) + Protein biosynthesis + DNA replication + RNA transcription => 40 ADP + 39.9969 Phosphate + 0.48459 PPi + 40 H+ + 0.00309647 Dimethylbenzimidazole + 0.00309647 Cobinamide + Biomass + 0.00309647 apo-ACP + 0.0250106 Peptidoglycan polymer (n-1 subunits)